Pyrimidine catabolism in Acinetobacter baumannii AB TG2028
Subsystem of AGORA2 Acinetobacter baumannii AB TG2028, a genome-scale metabolic model of Acinetobacter baumannii AB TG2028, version 2.01. It holds 8 reactions and 5 genes.

1. DUTP Diphosphatase, EC 3.6.1.-, 3.6.1.23, 3.6.1.9
   dUTP + H2O => dUMP + H+ + Diphosphate  (cytosol)
   Genes: B775_RS0100715

2. 5-Nucleotidase (dUMP), EC 3.1.3.5, 3.1.3.89
   dUMP + H2O => Deoxyuridine + phosphate  (cytosol)
   Genes: B775_RS0111720 or (B775_RS0104705 or B775_RS0107510)

3. 5-Nucleotidase (dCMP), EC 3.1.3.5, 3.1.3.89
   dCMP + H2O => Deoxycytidine + phosphate  (cytosol)
   Genes: B775_RS0111720

4. 5-Nucleotidase (CMP), EC 3.1.3.5, 3.1.3.91
   CMP + H2O => Cytidine + phosphate  (cytosol)
   Genes: B775_RS0111720

5. pyrimidine nucleoside phosphorylase cytosine, EC 2.4.2.2
   cytosine + alpha-D-Ribose 1-phosphate <=> Cytidine + phosphate  (cytosol)

6. 5-Nucleotidase (dTMP), EC 3.1.3.35, 3.1.3.5, 3.1.3.89
   dTMP + H2O => phosphate + Thymidine  (cytosol)
   Genes: B775_RS0111720

7. P1,P4-Bis(5-nucleosyl)-tetraphosphate nucleotidohydrolase, EC 3.6.1.17
   H2O + P1,P4-Bis(5-uridyl) tetraphosphate; UppppU <=> 2 H+ + UMP + UTP  (cytosol)
   Genes: B775_RS0105915

8. 5-Nucleotidase (UMP), EC 3.1.3.5
   H2O + UMP => phosphate + Uridine  (cytosol)
   Genes: B775_RS0111720

Genes: B775_RS0100715, B775_RS0111720, B775_RS0104705, B775_RS0107510, B775_RS0105915